Cardiolipin Biosynthesis CL(12:0/17:0/18:0/i-24:0) (PW267095)

Organism: Mus musculus
Category: Metabolic
Propagated by homology from PW192605

Summary
Cardiolipin (CL) is an important component of the inner mitochondrial membrane where it constitutes about 20% of the total lipid composition. It is essential for the optimal function of numerous enzymes that are involved in mitochondrial energy metabolism (Wikipedia). Cardiolipin biosynthesis occurs mainly in the mitochondria, but there also exists an alternative synthesis route for CDP-diacylglycerol that takes place in the endoplasmic reticulum. This second route may supplement this pathway. All membrane-localized enzymes are coloured dark green in the image. First, dihydroxyacetone phosphate (or glycerone phosphate) from glycolysis is used by the cytosolic enzyme glycerol-3-phosphate dehydrogenase [NAD(+)] to synthesize sn-glycerol 3-phosphate. Second, the mitochondrial outer membrane enzyme glycerol-3-phosphate acyltransferase esterifies an acyl-group to the sn-1 position of sn-glycerol 3-phosphate to form 1-acyl-sn-glycerol 3-phosphate (lysophosphatidic acid or LPA). Third, the enzyme 1-acyl-sn-glycerol-3-phosphate acyltransferase converts LPA into phosphatidic acid (PA or 1,2-diacyl-sn-glycerol 3-phosphate) by esterifying an acyl-group to the sn-2 position of the glycerol backbone. PA is then transferred to the inner mitochondrial membrane to continue cardiolipin synthesis. Fourth, magnesium-dependent phosphatidate cytidylyltransferase catalyzes the conversion of PA into CDP-diacylglycerol. Fifth, CDP-diacylglycerol--glycerol-3-phosphate 3-phosphatidyltransferase synthesizes phosphatidylglycerophosphate (PGP). Sixth, phosphatidylglycerophosphatase and protein-tyrosine phosphatase dephosphorylates PGP to form phosphatidylglycerol (PG). Last, cardiolipin synthase catalyzes the synthesis of cardiolipin by transferring a phosphatidyl group from a second CDP-diacylglycerol to PG. It requires a divalent metal cation cofactor.